Threonine and Lysine Metabolism in Helicobacter rodentium ATCC 700285
Subsystem of EMBL GEMs Helicobacter rodentium ATCC 700285, a genome-scale metabolic model of Helicobacter rodentium ATCC 700285. It holds 13 reactions and 15 genes.
The model file names no subsystems; reactions are grouped by the subsystem or pathway that their identifiers have in BiGG, VMH, KEGG or MetaCyc, so a group may be only a fragment of its pathway.

reaction | equation | compartment | EC | gene rule | PMID
Aspartate kinase | L-Aspartate + ATP ⇌ 4-Phospho-L-aspartate + ADP | cytosol | 2.7.2.4 | BS85_RS0103740 [WP_026943623_1] | -
Aspartate-semialdehyde dehydrogenase | L-Aspartate 4-semialdehyde + NADP+ + Phosphate ⇌ 4-Phospho-L-aspartate + H+ + NADPH | cytosol | 1.2.1.11 | BS85_RS0102505 [WP_026943422_1] | -
L-allo-threonine dehydrogenase | L-Allo-threonine + NADP+ ⇌ L-2-Amino-3-oxobutanoate + H+ + NADPH | cytosol | 1.1.1.381 | BS85_RS0102520 [WP_026943425_1] | -
Homoserine dehydrogenase (NADPH) | L-Homoserine + NADP+ ⇌ L-Aspartate 4-semialdehyde + H+ + NADPH | cytosol | 1.1.1.3 | BS85_RS0107585 [WP_026944259_1] | -
Dihydrodipicolinate synthase | L-Aspartate 4-semialdehyde + Pyruvate → 2,3-Dihydrodipicolinate + H+ + 2 H2O | cytosol | - | dapA [WP_026944270_1] | -
Dihydrodipicolinate reductase (NADPH) | 2,3-Dihydrodipicolinate + H+ + NADPH → NADP+ + 2,3,4,5-Tetrahydrodipicolinate | cytosol | 1.3.1.26 | dapB [WP_026943703_1] | -
Tetrahydrodipicolinate succinylase | H2O + Succinyl-CoA + 2,3,4,5-Tetrahydrodipicolinate → CoA + N-Succinyl-2-L-amino-6-oxoheptanedioate | cytosol | 2.3.1.117 | BS85_RS0106385 [WP_026944065_1] or BS85_RS0109720 [WP_026944618_1] | -
Succinyldiaminopimelate transaminase | 2-Oxoglutarate + N-Succinyl-LL-2,6-diaminoheptanedioate ⇌ L-Glutamate + N-Succinyl-2-L-amino-6-oxoheptanedioate | cytosol | 2.6.1.17 | BS85_RS0103260 [WP_026943546_1] or BS85_RS0106475 [WP_026944083_1] | -
Homoserine kinase | ATP + L-Homoserine → ADP + H+ + O-Phospho-L-homoserine | cytosol | 2.7.1.39 | thrB [WP_026944450_1] | -
Threonine synthase | H2O + O-Phospho-L-homoserine → Phosphate + L-Threonine | cytosol | 4.2.3.1 | thrC [WP_026943193_1] | -
Succinyl-diaminopimelate desuccinylase | H2O + N-Succinyl-LL-2,6-diaminoheptanedioate → LL-2,6-Diaminoheptanedioate + Succinate | cytosol | 3.5.1.18 | dapE [WP_084310167_1] | -
Diaminopimelate epimerase | LL-2,6-Diaminoheptanedioate ⇌ Meso-2,6-Diaminoheptanedioate | cytosol | 5.1.1.7 | dapF [WP_026944290_1] | -
Diaminopimelate decarboxylase | Meso-2,6-Diaminoheptanedioate + H+ → CO2 + L-Lysine | cytosol | 4.1.1.20 | lysA [WP_084310196_1] | -

Genes: BS85_RS0102505, BS85_RS0103740, BS85_RS0102520, lysA, dapF, dapB, dapA, BS85_RS0107585, thrB, dapE, BS85_RS0103260, BS85_RS0106475, BS85_RS0106385, BS85_RS0109720, thrC